Biosynthesis of cofactors - Desulfobacula toluolica (part 1 of 2)
KEGG pathway dto01240
Organism: Desulfobacula toluolica (Prokaryotes > Bacteria > Thermodesulfobacteriota > Desulfobacula)
Genes are placed on KEGG's reference pathway by orthology. The organism may not use every step.
Class: Pathway map

[Siroheme biosynthesis, glutamyl-tRNA => siroheme (module M00846, complete in this genome)]
(1) L-Glutamyl-tRNA(Glu) => (S)-4-Amino-5-oxopentanoate. L-Glutamyl-tRNA(Glu) + NADPH + H+ <=> (S)-4-Amino-5-oxopentanoate + tRNA(Glu) + NADP+ (R04109, EC 1.2.1.70). Catalysed by glutamyl-tRNA reductase: hemA (TOL2_C08670).
(2) (S)-4-Amino-5-oxopentanoate => 5-Aminolevulinate. 5-Aminolevulinate <=> (S)-4-Amino-5-oxopentanoate (R02272, EC 5.4.3.8). Catalysed by glutamate-1-semialdehyde 2,1-aminomutase: pat (TOL2_C18190), hemL2 (TOL2_C18860).
(3) 5-Aminolevulinate => Porphobilinogen. 2 5-Aminolevulinate <=> Porphobilinogen + 2 H2O (R00036, EC 4.2.1.24). Catalysed by porphobilinogen synthase: hemB (TOL2_C22110).
(4) Porphobilinogen => Hydroxymethylbilane. 4 Porphobilinogen + H2O <=> Hydroxymethylbilane + 4 Ammonia (R00084, EC 2.5.1.61). Catalysed by hydroxymethylbilane synthase: hemC (TOL2_C10710).
(5) Hydroxymethylbilane => Uroporphyrinogen III. Hydroxymethylbilane <=> Uroporphyrinogen III + H2O (R03165, EC 4.2.1.75). Catalysed by uroporphyrinogen III methyltransferase / synthase: cobA (TOL2_C10700).
(6) Uroporphyrinogen III => Precorrin 2. 2 S-Adenosyl-L-methionine + Uroporphyrinogen III <=> 2 S-Adenosyl-L-homocysteine + Precorrin 2 (R03194, EC 2.1.1.107). Catalysed by uroporphyrinogen III methyltransferase / synthase: cobA.
(7) Precorrin 2 => Sirohydrochlorin. Precorrin 2 + NAD+ <=> Sirohydrochlorin + NADH + H+ (R03947, EC 1.3.1.76). Catalysed by precorrin-2 dehydrogenase: TOL2_C08650.
(8) Sirohydrochlorin => Siroheme. Siroheme + 2 H+ <=> Fe2+ + Sirohydrochlorin (R02864, EC 4.99.1.4). Catalysed by sirohydrochlorin ferrochelatase: cbiX (TOL2_C07420).

[Menaquinone biosynthesis, futalosine pathway (module M00930, complete in this genome)]
(1) Chorismate => 3-[(1-Carboxyvinyl)oxy]benzoate. Chorismate <=> 3-[(1-Carboxyvinyl)oxy]benzoate + H2O (R10666, EC 4.2.1.151). Catalysed by chorismate dehydratase: TOL2_C34530.
(2) 3-[(1-Carboxyvinyl)oxy]benzoate => 6-Amino-6-deoxyfutalosine. S-Adenosyl-L-methionine + 3-[(1-Carboxyvinyl)oxy]benzoate + H2O <=> 6-Amino-6-deoxyfutalosine + L-Methionine + HCO3- (R10667, EC 2.5.1.120). Catalysed by aminodeoxyfutalosine synthase: cofH (TOL2_C34500).
(3) 6-Amino-6-deoxyfutalosine => Futalosine. 6-Amino-6-deoxyfutalosine + H2O <=> Futalosine + Ammonia (R10695, EC 3.5.4.40). Catalysed by aminodeoxyfutalosine deaminase: TOL2_C34520.
(4) Futalosine => Dehypoxanthine futalosine. Futalosine + H2O <=> Dehypoxanthine futalosine + Hypoxanthine (R08587, EC 3.2.2.26). Catalysed by futalosine hydrolase: TOL2_C37140.
(5) Dehypoxanthine futalosine => Cyclic dehypoxanthine futalosine. Dehypoxanthine futalosine + S-Adenosyl-L-methionine <=> Cyclic dehypoxanthine futalosine + 5'-Deoxyadenosine + L-Methionine (R08588, EC 1.21.98.1). Catalysed by cyclic dehypoxanthinyl futalosine synthase: cofH2 (TOL2_C34510).
(6) Cyclic dehypoxanthine futalosine => 1,4-Dihydroxy-6-naphthoate. Cyclic dehypoxanthine futalosine <=> 1,4-Dihydroxy-6-naphthoate + Glycerone (R08589, EC 4.1.99.29). Catalysed by 5,8-dihydroxy-2-naphthoate synthase: TOL2_C39290.

[Pyrimidine ribonucleotide biosynthesis, UMP => UDP/UTP,CDP/CTP (module M00052, complete in this genome)]
(1) UMP <=> UDP. ATP + UMP <=> ADP + UDP (R00158, EC 2.7.4.22). Catalysed by uridylate kinase: pyrH2 (TOL2_C16370).
(2) UDP <=> UTP. ATP + UDP <=> ADP + UTP (R00156, EC 2.7.4.6). Catalysed by nucleoside-diphosphate kinase: ndk (TOL2_C16290).
(3) UTP => CTP. ATP + UTP + Ammonia <=> ADP + Orthophosphate + CTP (R00571, EC 6.3.4.2). Catalysed by CTP synthase: pyrG (TOL2_C18150). Alternatively: ATP + UTP + L-Glutamine + H2O <=> ADP + Orthophosphate + CTP + L-Glutamate (R00573, EC 6.3.4.2). Catalysed by CTP synthase: pyrG.
(4) CTP <=> CDP. ATP + CDP <=> ADP + CTP (R00570, EC 2.7.4.6). Catalysed by nucleoside-diphosphate kinase: ndk.

[NAD biosynthesis, aspartate => quinolinate => NAD (module M00115, complete in this genome)]
(1) L-Aspartate => Iminoaspartate. L-Aspartate + Oxygen <=> Iminoaspartate + Hydrogen peroxide (R00481, EC 1.4.3.16). Catalysed by L-aspartate oxidase: nadB (TOL2_C37080).
(2) Iminoaspartate => Quinolinate. Quinolinate + 2 H2O + Orthophosphate <=> Iminoaspartate + Glycerone phosphate (R04292, EC 2.5.1.72). Catalysed by quinolinate synthase: nadA (TOL2_C03450).
(3) Quinolinate => Nicotinate D-ribonucleotide. Nicotinate D-ribonucleotide + Diphosphate + CO2 <=> Quinolinate + 5-Phospho-alpha-D-ribose 1-diphosphate (R03348, EC 2.4.2.19). Catalysed by nicotinate-nucleotide pyrophosphorylase (carboxylating): nadC (TOL2_C16520).
(4) Nicotinate D-ribonucleotide => Deamino-NAD+. ATP + Nicotinate D-ribonucleotide <=> Diphosphate + Deamino-NAD+ (R03005, EC 2.7.7.18). Catalysed by nicotinate-nucleotide adenylyltransferase: nadD (TOL2_C31210).
(5) Deamino-NAD+ => NAD+. ATP + Deamino-NAD+ + Ammonia <=> AMP + Diphosphate + NAD+ (R00189, EC 6.3.1.5). Catalysed by NAD+ synthase: nadE (TOL2_C38150).

[Coenzyme A biosynthesis, pantothenate => CoA (module M00120, complete in this genome)]
(1) Pantothenate => D-4'-Phosphopantothenate. ATP + Pantothenate <=> ADP + D-4'-Phosphopantothenate (R03018, EC 2.7.1.33). Catalysed by type III pantothenate kinase: coaX (TOL2_C39240).
(2) D-4'-Phosphopantothenate => (R)-4'-Phosphopantothenoyl-L-cysteine. CTP + D-4'-Phosphopantothenate + L-Cysteine <=> CMP + Diphosphate + (R)-4'-Phosphopantothenoyl-L-cysteine (R04231, EC 6.3.2.5). Catalysed by phosphopantothenoylcysteine decarboxylase / phosphopantothenate---cysteine ligase: coaBC (TOL2_C21290).
(3) (R)-4'-Phosphopantothenoyl-L-cysteine => Pantetheine 4'-phosphate. (R)-4'-Phosphopantothenoyl-L-cysteine <=> Pantetheine 4'-phosphate + CO2 (R03269, EC 4.1.1.36). Catalysed by phosphopantothenoylcysteine decarboxylase / phosphopantothenate---cysteine ligase: coaBC.
(4) Pantetheine 4'-phosphate => Dephospho-CoA. ATP + Pantetheine 4'-phosphate <=> Diphosphate + Dephospho-CoA (R03035, EC 2.7.7.3). Catalysed by pantetheine-phosphate adenylyltransferase: coaD (TOL2_C06020).
(5) Dephospho-CoA => CoA. ATP + Dephospho-CoA <=> ADP + CoA (R00130, EC 2.7.1.24). Catalysed by dephospho-CoA kinase: coaE (TOL2_C16300).

[Biotin biosynthesis, pimeloyl-ACP/CoA => biotin (module M00123, complete in this genome)]
(1) Pimeloyl-[acyl-carrier protein] => 8-Amino-7-oxononanoate. Pimeloyl-[acyl-carrier protein] + L-Alanine <=> 8-Amino-7-oxononanoate + Acyl-carrier protein + CO2 (R10124, EC 2.3.1.47). Catalysed by 8-amino-7-oxononanoate synthase: bioF (TOL2_C38180).
(2) New starting compound: Pimeloyl-CoA => 8-Amino-7-oxononanoate. Pimeloyl-CoA + L-Alanine <=> 8-Amino-7-oxononanoate + CoA + CO2 (R03210, EC 2.3.1.47). Catalysed by 8-amino-7-oxononanoate synthase: bioF.
(3) 8-Amino-7-oxononanoate => 7,8-Diaminononanoate. S-Adenosyl-L-methionine + 8-Amino-7-oxononanoate <=> S-Adenosyl-4-methylthio-2-oxobutanoate + 7,8-Diaminononanoate (R03231, EC 2.6.1.62). Catalysed by adenosylmethionine---8-amino-7-oxononanoate aminotransferase: bioA (TOL2_C38190).
(4) 7,8-Diaminononanoate => Dethiobiotin. ATP + 7,8-Diaminononanoate + CO2 <=> ADP + Orthophosphate + Dethiobiotin (R03182, EC 6.3.3.3). Catalysed by dethiobiotin synthetase: bioD (TOL2_C38170).
(5) Dethiobiotin => Biotin. Dethiobiotin + Sulfur donor + 2 S-Adenosyl-L-methionine + 2 e- + 2 H+ <=> Biotin + 2 L-Methionine + 2 5'-Deoxyadenosine (R01078, EC 2.8.1.6). Catalysed by biotin synthase: TOL2_C24670, bioB (TOL2_C38290).

[Adenine ribonucleotide biosynthesis, IMP => ADP,ATP (module M00049, complete in this genome)]
(1) IMP => N6-(1,2-Dicarboxyethyl)-AMP. GTP + IMP + L-Aspartate <=> GDP + Orthophosphate + N6-(1,2-Dicarboxyethyl)-AMP (R01135, EC 6.3.4.4). Catalysed by adenylosuccinate synthase: purA (TOL2_C30230).
(2) N6-(1,2-Dicarboxyethyl)-AMP => AMP. N6-(1,2-Dicarboxyethyl)-AMP <=> Fumarate + AMP (R01083, EC 4.3.2.2). Catalysed by adenylosuccinate lyase: purB (TOL2_C30140).
(3) AMP => ADP. ATP + AMP <=> 2 ADP (R00127, EC 2.7.4.3). Catalysed by adenylate kinase: adk (TOL2_C18100).
(4) ADP => ATP. ATP + NDP <=> ADP + Nucleoside triphosphate (R00331, EC 2.7.4.6). Catalysed by nucleoside-diphosphate kinase: ndk.

[C1-unit interconversion, prokaryotes (module M00140, complete in this genome)]
(1) Tetrahydrofolate => 5,10-Methylenetetrahydrofolate. 5,10-Methylenetetrahydrofolate + Glycine + H2O <=> Tetrahydrofolate + L-Serine (R00945, EC 2.1.2.1). Catalysed by glycine hydroxymethyltransferase: glyA (TOL2_C33730).
(2) 5,10-Methylenetetrahydrofolate <=> 5,10-Methenyltetrahydrofolate. 5,10-Methylenetetrahydrofolate + NADP+ <=> 5,10-Methenyltetrahydrofolate + NADPH (R01220, EC 1.5.1.5). Catalysed by methylenetetrahydrofolate dehydrogenase (NADP+) / methenyltetrahydrofolate cyclohydrolase: folD (TOL2_C11850).
(3) 5,10-Methenyltetrahydrofolate <=> 10-Formyltetrahydrofolate. 5,10-Methenyltetrahydrofolate + H2O <=> 10-Formyltetrahydrofolate + H+ (R01655, EC 3.5.4.9). Catalysed by methylenetetrahydrofolate dehydrogenase (NADP+) / methenyltetrahydrofolate cyclohydrolase: folD; methenyltetrahydrofolate cyclohydrolase: fchA (TOL2_C11860).
(4) 10-Formyltetrahydrofolate => Tetrahydrofolate. Tetrahydrofolate + Formate + ATP <=> ADP + Orthophosphate + 10-Formyltetrahydrofolate (R00943, EC 6.3.4.3). Catalysed by formate--tetrahydrofolate ligase: fhs (TOL2_C11840).

[Lipoic acid biosynthesis, plants and bacteria, octanoyl-ACP => dihydrolipoyl-E2/H (module M00881, complete in this genome)]
(1) Octanoyl-[acp] => [Lipoyl-carrier protein E2]-N6-octanoyl-L-lysine. Octanoyl-[acp] + Lipoyl-carrier protein E2 <=> [Lipoyl-carrier protein E2]-N6-octanoyl-L-lysine + Acyl-carrier protein (R12427, EC 2.3.1.181). Catalysed by lipoyl(octanoyl) transferase: lipB (TOL2_C20980).
(2) [Lipoyl-carrier protein E2]-N6-octanoyl-L-lysine => Enzyme N6-(dihydrolipoyl)lysine. [Lipoyl-carrier protein E2]-N6-octanoyl-L-lysine + [Fe-S] cluster scaffold protein carrying a [4Fe-4S]2+ cluster + 2 S-Adenosyl-L-methionine + 2 Reduced [2Fe-2S] ferredoxin + 8 H+ <=> Enzyme N6-(dihydrolipoyl)lysine + [Fe-S] cluster scaffold protein + 2 Hydrogen sulfide + 4 Fe2+ + 2 L-Methionine + 2 5'-Deoxyadenosine + 2 Oxidized [2Fe-2S] ferredoxin (R12423, EC 2.8.1.8). Catalysed by lipoyl synthase: lipA (TOL2_C20990).
(3) From the substrate of step 1: Octanoyl-[acp] => [Glycine cleavage system H]-N6-octanoyl-L-lysine. Octanoyl-[acp] + Glycine cleavage system H <=> [Glycine cleavage system H]-N6-octanoyl-L-lysine + Acyl-carrier protein (R12428, EC 2.3.1.181). Catalysed by lipoyl(octanoyl) transferase: lipB.
(4) [Glycine cleavage system H]-N6-octanoyl-L-lysine => Dihydrolipoylprotein. [Glycine cleavage system H]-N6-octanoyl-L-lysine + [Fe-S] cluster scaffold protein carrying a [4Fe-4S]2+ cluster + 2 S-Adenosyl-L-methionine + 2 Reduced [2Fe-2S] ferredoxin + 8 H+ <=> Dihydrolipoylprotein + [Fe-S] cluster scaffold protein + 2 Hydrogen sulfide + 4 Fe2+ + 2 L-Methionine + 2 5'-Deoxyadenosine + 2 Oxidized [2Fe-2S] ferredoxin (R12424, EC 2.8.1.8). Catalysed by lipoyl synthase: lipA.

[Heme biosynthesis, archaea, siroheme => heme (module M00847, complete in this genome)]
(1) Siroheme => 12,18-Didecarboxysiroheme. Siroheme <=> 12,18-Didecarboxysiroheme + 2 CO2 (R12000, EC 4.1.1.111). Catalysed by siroheme decarboxylase: TOL2_C24240, TOL2_C42380.
(2) 12,18-Didecarboxysiroheme => Fe-coproporphyrin III. Reaction R12001. No gene is listed for this step.
(3) Fe-coproporphyrin III => Heme. Fe-coproporphyrin III + 2 S-Adenosyl-L-methionine <=> Heme + 2 CO2 + 2 5'-Deoxyadenosine + 2 L-Methionine (R12002, EC 1.3.98.6). Catalysed by AdoMet-dependent heme synthase: ppqE (TOL2_C22120).

[Cobalamin biosynthesis, anaerobic, uroporphyrinogen III => sirohydrochlorin => cobyrinate a,c-diamide (module M00924, partly present)]
(1) Uroporphyrinogen III => Precorrin 2. Reaction R03194 (cobA), as in step 6 of module M00846.
(2) Precorrin 2 => Sirohydrochlorin. Reaction R03947 (TOL2_C08650), as in step 7 of module M00846.
(3) Sirohydrochlorin => Cobalt-sirohydrochlorin. Sirohydrochlorin + Cobalt ion <=> Cobalt-sirohydrochlorin + 2 H+ (R05807, EC 4.99.1.3). Catalysed by sirohydrochlorin cobaltochelatase: cbiK (TOL2_C34190), cbiK2 (TOL2_C34310).
(4) Cobalt-sirohydrochlorin => Cobalt-factor III. Cobalt-sirohydrochlorin + S-Adenosyl-L-methionine <=> Cobalt-factor III + S-Adenosyl-L-homocysteine (R05808, EC 2.1.1.151). Catalysed by precorrin-2/cobalt-factor-2 C20-methyltransferase: cbiL (TOL2_C43380).
(5) Cobalt-factor III => Cobalt-precorrin 4. S-Adenosyl-L-methionine + Cobalt-factor III + Reduced acceptor <=> S-Adenosyl-L-homocysteine + Cobalt-precorrin 4 + Acceptor (R11580, EC 2.1.1.272). Catalysed by precorrin-3B C17-methyltransferase / cobalt-factor III methyltransferase: cobJ (TOL2_C43430).
(6) Cobalt-precorrin 4 => Cobalt-precorrin 5A. Cobalt-precorrin 4 + S-Adenosyl-L-methionine <=> Cobalt-precorrin 5A + S-Adenosyl-L-homocysteine (R05810, EC 2.1.1.271). Catalysed by precorrin-4/cobalt-precorrin-4 C11-methyltransferase: cobM (TOL2_C43410).
(7) Cobalt-precorrin 5A => Cobalt-precorrin 5B. Cobalt-precorrin 5A + H2O <=> Cobalt-precorrin 5B + Acetaldehyde (R07772, EC 3.7.1.12). Catalysed by cobalt-precorrin 5A hydrolase: cbiG (TOL2_C43420).
(8) Cobalt-precorrin 5B => Cobalt-precorrin 6. Cobalt-precorrin 5B + S-Adenosyl-L-methionine <=> Cobalt-precorrin 6 + S-Adenosyl-L-homocysteine (R07773, EC 2.1.1.195). Catalysed by cobalt-precorrin-5B (C1)-methyltransferase: cbiD (TOL2_C00090).
(9) Cobalt-precorrin 6 => Cobalt-dihydro-precorrin 6. Reaction R05812. No gene is listed for this step.
(10) Cobalt-dihydro-precorrin 6 => Cobalt-precorrin 7. Cobalt-dihydro-precorrin 6 + S-Adenosyl-L-methionine <=> Cobalt-precorrin 7 + S-Adenosyl-L-homocysteine + CO2 (R07774, EC 2.1.1.196). Catalysed by precorrin-6B C5,15-methyltransferase / cobalt-precorrin-6B C5,C15-methyltransferase: cobL (TOL2_C43400).
(11) Cobalt-precorrin 7 => Cobalt-precorrin 8. Cobalt-precorrin 7 + S-Adenosyl-L-methionine <=> Cobalt-precorrin 8 + S-Adenosyl-L-homocysteine (R07775, EC 2.1.1.289). Catalysed by precorrin-6B C5,15-methyltransferase / cobalt-precorrin-6B C5,C15-methyltransferase: cobL.
(12) Cobalt-precorrin 8 <=> Cobyrinate (R05814, EC 5.4.99.60). Catalysed by precorrin-8X/cobalt-precorrin-8 methylmutase: cbiC (TOL2_C00070).
(13) Cobyrinate => Cob(II)yrinate a,c diamide. Cobyrinate + 2 L-Glutamine + 2 ATP + 2 H2O <=> Cob(II)yrinate a,c diamide + 2 L-Glutamate + 2 ADP + 2 Orthophosphate (R05815, EC 6.3.5.11). Catalysed by cobyrinic acid a,c-diamide synthase: cbiA (TOL2_C00080), cobB (TOL2_C05600).

[Cobalamin biosynthesis, cobyrinate a,c-diamide => cobalamin (module M00122, partly present)]
(1) Cob(II)yrinate a,c diamide => Adenosyl cobyrinate a,c diamide. 2 ATP + 2 Cob(II)yrinate a,c diamide + [Reduced NADPH---hemoprotein reductase] <=> 2 Triphosphate + 2 Adenosyl cobyrinate a,c diamide + [Oxidized NADPH---hemoprotein reductase] (R12184, EC 2.5.1.17). Catalysed by cob(I)alamin adenosyltransferase: cobO (TOL2_C43440).
(2) Adenosyl cobyrinate a,c diamide => Adenosyl cobyrinate hexaamide. Adenosyl cobyrinate a,c diamide + 4 L-Glutamine + 4 ATP + 4 H2O <=> Adenosyl cobyrinate hexaamide + 4 L-Glutamate + 4 Orthophosphate + 4 ADP (R05225, EC 6.3.5.10). Catalysed by adenosylcobyric acid synthase: cobQ (TOL2_C43450).
(3) Adenosyl cobyrinate hexaamide => Adenosyl cobinamide. ATP + Adenosyl cobyrinate hexaamide + (R)-1-Aminopropan-2-ol <=> ADP + Orthophosphate + Adenosyl cobinamide (R07302, EC 6.3.1.10). Catalysed by adenosylcobinamide-phosphate synthase: cbiB (TOL2_C39900).
(4) Adenosyl cobinamide => Adenosyl cobinamide phosphate. Adenosyl cobinamide + ATP <=> Adenosyl cobinamide phosphate + ADP (R05221, EC 2.7.1.156). Catalysed by adenosylcobinamide kinase / adenosylcobinamide-phosphate guanylyltransferase: cobU (TOL2_C39860). Alternatively: Adenosyl cobinamide + GTP <=> Adenosyl cobinamide phosphate + GDP (R06558, EC 2.7.1.156). Catalysed by adenosylcobinamide kinase / adenosylcobinamide-phosphate guanylyltransferase: cobU.
Alternative to steps 3-4: Adenosyl cobyrinate hexaamide => Adenosyl cobinamide phosphate. Adenosyl cobyrinate hexaamide + D-1-Aminopropan-2-ol O-phosphate + ATP <=> Adenosyl cobinamide phosphate + ADP + Orthophosphate (R06529, EC 6.3.1.10). Catalysed by adenosylcobinamide-phosphate synthase: cbiB.
(5) Adenosyl cobinamide phosphate => Adenosine-GDP-cobinamide. Adenosyl cobinamide phosphate + GTP <=> Adenosine-GDP-cobinamide + Diphosphate (R05222, EC 2.7.7.62). Catalysed by adenosylcobinamide kinase / adenosylcobinamide-phosphate guanylyltransferase: cobU.
(6) New starting compound: Dimethylbenzimidazole => N1-(5-Phospho-alpha-D-ribosyl)-5,6-dimethylbenzimidazole. Nicotinate D-ribonucleotide + Dimethylbenzimidazole <=> Nicotinate + N1-(5-Phospho-alpha-D-ribosyl)-5,6-dimethylbenzimidazole + H+ (R04148, EC 2.4.2.21). Catalysed by nicotinate-nucleotide--dimethylbenzimidazole phosphoribosyltransferase: cobT (TOL2_C05360), cobT (TOL2_C39740).
(7) N1-(5-Phospho-alpha-D-ribosyl)-5,6-dimethylbenzimidazole => alpha-Ribazole. Reaction R04594. No gene is listed for this step.
(8) Adenosine-GDP-cobinamide + alpha-Ribazole => Cobamide coenzyme. Cobamide coenzyme + GMP <=> Adenosine-GDP-cobinamide + alpha-Ribazole (R05223, EC 2.7.8.26). Catalysed by adenosylcobinamide-GDP ribazoletransferase: cobS (TOL2_C39880).

[Riboflavin biosynthesis, plants and bacteria, GTP => riboflavin/FMN/FAD (module M00125, partly present)]
(1) GTP => 2,5-Diamino-6-(5-phospho-D-ribosylamino)pyrimidin-4(3H)-one. GTP + 4 H2O <=> Formate + 2,5-Diamino-6-(5-phospho-D-ribosylamino)pyrimidin-4(3H)-one + 2 Orthophosphate (R00425, EC 3.5.4.25). Catalysed by 3,4-dihydroxy 2-butanone 4-phosphate synthase / GTP cyclohydrolase II: ribBA (TOL2_C33680).
(2) 2,5-Diamino-6-(5-phospho-D-ribosylamino)pyrimidin-4(3H)-one => 5-Amino-6-(5'-phosphoribosylamino)uracil. 2,5-Diamino-6-(5-phospho-D-ribosylamino)pyrimidin-4(3H)-one + H2O <=> 5-Amino-6-(5'-phosphoribosylamino)uracil + Ammonia (R03459, EC 3.5.4.26). Catalysed by diaminohydroxyphosphoribosylaminopyrimidine deaminase / 5-amino-6-(5-phosphoribosylamino)uracil reductase: ribD (TOL2_C33700).
(3) 5-Amino-6-(5'-phosphoribosylamino)uracil => 5-Amino-6-(5'-phospho-D-ribitylamino)uracil. 5-Amino-6-(5'-phospho-D-ribitylamino)uracil + NADP+ <=> 5-Amino-6-(5'-phosphoribosylamino)uracil + NADPH + H+ (R03458, EC 1.1.1.193). Catalysed by diaminohydroxyphosphoribosylaminopyrimidine deaminase / 5-amino-6-(5-phosphoribosylamino)uracil reductase: ribD.
(4) 5-Amino-6-(5'-phospho-D-ribitylamino)uracil => 5-Amino-6-(1-D-ribitylamino)uracil. Reaction R07280. No gene is listed for this step.
(5) New starting compound: D-Ribulose 5-phosphate => L-3,4-Dihydroxybutan-2-one 4-phosphate. D-Ribulose 5-phosphate <=> L-3,4-Dihydroxybutan-2-one 4-phosphate + Formate (R07281, EC 4.1.99.12). Catalysed by 3,4-dihydroxy 2-butanone 4-phosphate synthase: ribB (TOL2_C07270); 3,4-dihydroxy 2-butanone 4-phosphate synthase / GTP cyclohydrolase II: ribBA.
(6) 5-Amino-6-(1-D-ribitylamino)uracil + L-3,4-Dihydroxybutan-2-one 4-phosphate => 6,7-Dimethyl-8-(D-ribityl)lumazine. 5-Amino-6-(1-D-ribitylamino)uracil + L-3,4-Dihydroxybutan-2-one 4-phosphate <=> 6,7-Dimethyl-8-(D-ribityl)lumazine + 2 H2O + Orthophosphate (R04457, EC 2.5.1.78). Catalysed by 6,7-dimethyl-8-ribityllumazine synthase: ribH (TOL2_C33670).
(7) 6,7-Dimethyl-8-(D-ribityl)lumazine => Riboflavin. 2 6,7-Dimethyl-8-(D-ribityl)lumazine <=> Riboflavin + 5-Amino-6-(1-D-ribitylamino)uracil (R00066, EC 2.5.1.9). Catalysed by riboflavin synthase: ribE (TOL2_C33690).
(8) Riboflavin => FMN. ATP + Riboflavin <=> ADP + FMN (R00549, EC 2.7.1.26). Catalysed by riboflavin kinase / FMN adenylyltransferase: ribF (TOL2_C14920).
(9) FMN => FAD. ATP + FMN <=> Diphosphate + FAD (R00161, EC 2.7.7.2). Catalysed by riboflavin kinase / FMN adenylyltransferase: ribF.

[Cobalamin biosynthesis, aerobic, uroporphyrinogen III => precorrin 2 => cobyrinate a,c-diamide (module M00925, partly present)]
(1) Uroporphyrinogen III => Precorrin 2. Reaction R03194 (cobA), as in step 6 of module M00846.
(2) Precorrin 2 => Precorrin 3A. S-Adenosyl-L-methionine + Precorrin 2 <=> S-Adenosyl-L-homocysteine + Precorrin 3A + H+ (R03948, EC 2.1.1.130). Catalysed by precorrin-2/cobalt-factor-2 C20-methyltransferase: cbiL.
(3) Precorrin 3A => Precorrin 3B. Reaction R05217. No gene is listed for this step.
(4) Precorrin 3B => Precorrin 4. S-Adenosyl-L-methionine + Precorrin 3B <=> S-Adenosyl-L-homocysteine + Precorrin 4 (R05180, EC 2.1.1.131). Catalysed by precorrin-3B C17-methyltransferase / cobalt-factor III methyltransferase: cobJ.
(5) Precorrin 4 => Precorrin 5. S-Adenosyl-L-methionine + Precorrin 4 <=> S-Adenosyl-L-homocysteine + Precorrin 5 (R05181, EC 2.1.1.133). Catalysed by precorrin-4/cobalt-precorrin-4 C11-methyltransferase: cobM.
